Escherichia coli serotype O:85/Salmonella enterica serotype O:17 O antigen biosynthesis in an organism or community that the file does not name
Subsystem of GCA_006742065.1 (dienerlab/2026_strain_course), a genome-scale metabolic model of an organism or community that the file does not name. It holds 3 reactions and 1 gene.

reaction | equation | compartment | EC | gene rule | PMID
rxn00292_c0: UDP-N-acetyl-D-glucosamine 2-epimerase | H2O + UDP-N-acetylglucosamine => UDP + N-Acetyl-D-mannosamine | cytosol | 5.1.3.14 | - | -
rxn00297_c0: UDP-N-acetyl-D-glucosamine 2-epimerase | UDP-N-acetylglucosamine <=> UDP-N-acetyl-D-mannosamine | cytosol | 5.1.3.14 | AP019716_1_413 | -
rxn01953_c0: N-acetyl-D-mannosamine N-acetylmannosaminohydrolase | H2O + UDP-N-acetyl-D-mannosamine => UDP + N-Acetyl-D-mannosamine | cytosol | 5.1.3.14 | AP019716_1_413 | -